Organism: Saccharomyces cerevisiae
Category: Metabolite Pathway / Metabolic

Reactions
1. Hydrogen Ion + Glycerone phosphate + NADPH => NADP + Glycerol 3-phosphate
2. (2E)-Hexadecenoyl-CoA + Glycerol 3-phosphate => Coenzyme A + 1-palmitoylglycerol 3-phosphate; enzyme: Glycerol-3-phosphate O-acyltransferase (GPT2, SCT1)
3. Palmityl-CoA + 1-palmitoylglycerol 3-phosphate => Coenzyme A + PA(14:1(9Z)/14:1(9Z)); enzyme: oleoyl-CoA: lysophosphatidate acyltransferase (LOA1, ALE1, TGL4, SLC1, TGL5)
4. Transport: PA(14:1(9Z)/14:1(9Z)) [Mitochondrial Outer Membrane] => PA(14:1(9Z)/14:1(9Z)) [Inner Membrane]; transporter: Ups1/Mdm35p heterodimer (UPS1, MDM35)
5. Transport: PA(14:1(9Z)/14:1(9Z)) [Endoplasmic Reticulum] => PA(14:1(9Z)/14:1(9Z)) [Mitochondrial Outer Membrane]; transporter: ERMES COMPLEX (MMM1, MDM12, MDM10, MDM34)
6. Cytidine triphosphate + Hydrogen Ion + PA(14:1(9Z)/14:1(9Z)) => CDP-DG(14:1(9Z)/14:1(9Z)) + Pyrophosphate; enzyme: Phosphatidate cytidylyltransferase (CDS1, TAM41); EC 2.7.7.41
7. CDP-DG(14:1(9Z)/14:1(9Z)) + Glycerol 3-phosphate => Cytidine monophosphate + PGP(16:0/16:0) + Hydrogen Ion; enzyme: CDP-diacylglycerol--glycerol-3-phosphate 3-phosphatidyltransferase (PGS1); EC 2.7.8.5
8. Water + PGP(16:0/16:0) => PG(16:0/16:0) + Phosphate; enzyme: Phosphatidylglycerophosphatase GEP4, mitochondrial (GEP4); EC 3.1.3.27
9. PG(16:0/16:0) + CDP-DG(18:1(11Z)/20:1(13Z)) => Cytidine monophosphate + Hydrogen Ion + CL(14:1(9Z)/14:1(9Z)/18:1(11Z)/20:1(13Z)); enzyme: Cardiolipin synthase (CMP-forming) (CRD1); EC 2.7.8.41
10. CL(14:1(9Z)/14:1(9Z)/18:1(11Z)/20:1(13Z)) => CL(14:1(9Z)/14:1(9Z)/18:1(11Z)/20:1(13Z)) (the change is not specified)
11. CL(14:1(9Z)/14:1(9Z)/18:1(11Z)/20:1(13Z)) => 1-MLCL(0:0/16:0/16:0/16:0); enzyme: lipase Cldp1 (CENPK1137D_3078)
12. 1-MLCL(0:0/16:0/16:0/16:0) => 2-MLCL(16:0/16:0/16:0/0:0)
13. 2-MLCL(16:0/16:0/16:0/0:0) => 2-MLCL(16:0/16:0/16:0/0:0) (the change is not specified)
14. 2-MLCL(16:0/16:0/16:0/0:0) => CL(14:1(9Z)/14:1(9Z)/18:1(11Z)/20:1(13Z)); enzyme: transacylase Taz1p (CENPK1137D_1833)

Proteins
Glycerol-3-phosphate O-acyltransferase 2 (GPT2, P36148); Glycerol-3-phosphate O-acyltransferase 1 (SCT1, P32784); acyl-CoA:lyso-phospholipid acyltransferase (ALE1, Q08548); Probable 1-acyl-sn-glycerol-3-phosphate acyltransferase (SLC1, P33333); Lipase 4 (TGL4, P36165); Lysophosphatidic acid:oleoyl-CoA acyltransferase 1 (LOA1, Q06508); Lipase 5 (TGL5, Q12043); CDP-diacylglycerol--glycerol-3-phosphate 3-phosphatidyltransferase (PGS1, P25578); Phosphatidate cytidylyltransferase, mitochondrial (TAM41, P53230); Phosphatidylglycerophosphatase GEP4, mitochondrial (GEP4, P38812); Protein UPS1, mitochondrial (UPS1, Q05776); Mitochondrial distribution and morphology protein 34 (MDM34, P53083); Phosphatidate cytidylyltransferase (CDS1, P38221); Mitochondrial distribution and morphology protein 35 (MDM35, O60200); Maintenance of mitochondrial morphology protein 1 (MMM1, P41800); Mitochondrial distribution and morphology protein 10 (MDM10, P18409); Mitochondrial distribution and morphology protein 12 (MDM12, Q92328); Cardiolipin synthase (CMP-forming) (CRD1, Q07560); lipase Cldp1 (CENPK1137D_3078, N1P9W4); transacylase Taz1p (CENPK1137D_1833, N1NWI7)

Metabolites
(2E)-Hexadecenoyl-CoA; 1-MLCL(0:0/16:0/16:0/16:0); 1-palmitoylglycerol 3-phosphate; 2-MLCL(16:0/16:0/16:0/0:0); CDP-DG(14:1(9Z)/14:1(9Z)); CDP-DG(18:1(11Z)/20:1(13Z)); CL(14:1(9Z)/14:1(9Z)/18:1(11Z)/20:1(13Z)); Coenzyme A; Cytidine monophosphate; Cytidine triphosphate; Glycerol 3-phosphate; Glycerone phosphate; Hydrogen Ion; NADP; NADPH; PA(14:1(9Z)/14:1(9Z)); PG(16:0/16:0); PGP(16:0/16:0); Palmityl-CoA; Phosphate; Pyrophosphate; Water

Description
The biosynthesis of cardiolipin (CL) begins in the endoplasmic reticulum. Glycerone phosphate interacts with an NADPH resulting in the release of NADP and glycerol 3-phosphate. Glycerol 3-phosphate reacts with glycerol-3-phosphate O-acyltransferase resulting in the release of 1-acyl-sn-glycerol 3-phosphate (lysophosphatidic acid or LysoPA). The resulting compound reacts with an acyl-CoA via lysophosphatidate acyltransferase, resulting in the release of a phosphatidic acid (PA or 1,2-diacyl-sn-glycerol 3-phosphate). Phosphatidic acid is transported to the mitochondrial outer membrane. Once in, it gets transported into the mitochondrial inner membrane. The phosphatidic acid reacts with cytidine triphosphate through a phosphatidate cytidyltransferase resulting in the release of a CDP-diacylglycerol (CDP-DG). The resulting compound reacts with a glycerol 3-phosphate through a CDP-diacylglycerol-glycerol-3-phosphate 3-phosphatidyltransferase resulting in the release of cytidine monophosphate and phosphatidylglycerophosphate (PGP). PGP reacts with phosphatidylglycerophosphatase GEP4 resulting in the release of phosphatidylglycerol (PG). PG reacts with a CDP-DG through a cardiolipin synthase resulting in the release of CL and cytidine monophosphate. Cardiolipin remodelling begins with the removal of an acyl chain to form 1-monolysocardiolipin (1-MLCL) via the lipase Cld1p. This is followed by the enzyme Taz1p transferring an acyl chain from a phospholipid (e.g. phosphatidylcholine) to reform cardiolipin.

References
PMID 8196651, PMID 7961476, PMID 15210723, PMID 7476212, PMID 8789261, PMID 9169874, PMID 11544256, PMID 8196765, PMID 24374639, PMID 7608137, PMID 1332308, PMID 8972579, PMID 8203164

Pathway: Cardiolipin Biosynthesis CL(14:1(9Z)/14:1(9Z)/18:1(11Z)/20:1(13Z)) (SMP0009803, PW010661)